One subsystem of Model Exported from COBRA Toolbox (emilpaulitz/PCM), a genome-scale metabolic model of Arabidopsis thaliana: 3 reactions and 5 genes.

1. sulfoquinovosyl transferase, EC 2.4.1.-
   UDP-6-sulfoquinovose [chloroplast] + [GL0201] DG(18:1(9Z)/16:0), prokaryotic [chloroplastMembrane] → Uridine diphosphate [chloroplast] + H+, proton [chloroplast] + [GL0501] SQDG(18:1(9Z)/16:0), prokaryotic [chloroplastMembrane]
   Genes: lcl_NW_015791551.1_prot_XP_016507708.1_2011 or lcl_NW_015951953.1_prot_XP_016491839.1_82122

2. omega-6 fatty acid desaturase, chloroplastic, EC 1.14.19.23
   O2, oxygen [chloroplast] + 2 H+, proton [chloroplast] + 2 Reduced ferredoxin [chloroplast] + [GL0501] SQDG(18:1(9Z)/16:0), prokaryotic [chloroplastMembrane] → 2 H2O, water [chloroplast] + 2 Oxidized ferredoxin [chloroplast] + [GL0501] SQDG(18:2(9Z,12Z)/16:0), prokaryotic [chloroplastMembrane]
   Genes: LOC107759483 or LOC107809769

3. sn-2 acyl-lipid omega-3 desaturase, chloroplastic, EC 1.14.19.35
   O2, oxygen [chloroplast] + 2 H+, proton [chloroplast] + 2 Reduced ferredoxin [chloroplast] + [GL0501] SQDG(18:2(9Z,12Z)/16:0), prokaryotic [chloroplastMembrane] → 2 H2O, water [chloroplast] + 2 Oxidized ferredoxin [chloroplast] + [GL0501] SQDG(18:3(9Z,12Z,15Z)/16:0), prokaryotic [chloroplastMembrane]
   Genes: lcl_NW_015863602.1_prot_XP_016515722.1_28039
   Evidence: PMID 15545277

Subsystem: sulfolipid synthesis, prokaryotic pathway